Saccharomyces_cerevisiae_(baker's_yeast)_SEED_model (yw595/SEED): Steroid biosynthesis
Organism: Saccharomyces cerevisiae
7 reactions and 6 genes.
The model file names no subsystems; reactions are grouped by the subsystem or pathway that their identifiers have in BiGG, VMH, KEGG or MetaCyc, so a group may be only a fragment of its pathway.

reaction | equation | compartment | EC | gene rule | PMID
rxn03913_2: ergosterol:NADP+ D24(241)-oxidoreductase | NADP + Ergosterol ⇌ NADPH + H+ + 5,7,22,24(28)-Ergostatetraenol | cytosol | 1.3.1.71 | ERG4 | -
rxn03063_2: S-Adenosyl-L-methionine:zymosterol C-methyltransferase | S-Adenosyl-L-methionine + Zymosterol → S-Adenosyl-homocysteine + H+ + Fecosterol | cytosol | 2.1.1.41 | ERG6 | -
rxn07328_2: C-8 sterol isomerase | Fecosterol → Episterol | cytosol | - | ERG2 | -
rxn00498_2: Farnesyl-diphosphate:farnesyl-diphosphate farnesyltransferase | 2 Farnesyldiphosphate → PPi + Presqualene diphosphate | cytosol | 2.5.1.21 | ERG9 | -
rxn02062_2: Presqualene diphosphate:farnesyl-diphosphate farnesyltransferase | NADPH + H+ + Presqualene diphosphate → NADP + PPi + Supraene | cytosol | 2.5.1.21 | ERG9 | -
rxn02063_2: Squalene,hydrogen-donor:oxygen oxidoreductase (2,3-epoxidizing) | NADPH + O2 + H+ + Supraene → H2O + NADP + Squalene 2,3-oxide | cytosol | 1.14.99.7 | ERG1 | -
rxn02290_2: (S)-2,3-Epoxysqualene mutase (cyclizing, lanosterol-forming) | Squalene 2,3-oxide → Lanosterol | cytosol | 5.4.99.7 | ERG7 | -

Genes: ERG1, ERG2, ERG4, ERG6, ERG7, ERG9